Path2Models BMID000000141498: Benzoate degradation
Organism: Stenotrophomonas maltophilia JV3
4 reactions and 6 genes.
The model assigns no subsystems; reactions are grouped by the KEGG pathway of their KEGG reaction, so a group may be only a fragment of its pathway. Arrows are two-way because the pipeline did not curate directions.

- H2O + crotonoyl-CoA(4-) <=> (S)-3-hydroxybutanoyl-CoA(4-) in the intracellular. (S)-3-Hydroxybutanoyl-CoA hydro-lyase (EC 4.2.1.-, 4.2.1.116, 4.2.1.17, 4.2.1.55), encoded by BurJV3_3012 or BurJV3_1307.
- H(+) + acetoacetyl-CoA(4-) + NADPH <=> (S)-3-hydroxybutanoyl-CoA(4-) + NADP(+) in the intracellular. (S)-3-Hydroxybutanoyl-CoA:NADP+ oxidoreductase (EC 1.1.1.157, 1.1.1.35), encoded by BurJV3_1700 or BurJV3_3012.
- CoA + acetoacetyl-CoA(4-) <=> 2 acetyl-CoA(4-) in the intracellular. Acetyl-CoA:acetyl-CoA C-acetyltransferase (EC 2.3.1.16, 2.3.1.9), encoded by BurJV3_0117 or BurJV3_2985.
- H(+) + NADH(2-) + benzene + dioxygen <=> cis-1,2-dihydrobenzene-1,2-diol + NAD(+) in the intracellular. benzene,NADH:oxygene 1,2-oxidoreductase (EC 1.14.12.3), encoded by BurJV3_0988.